De Novo Triacylglycerol Biosynthesis TG(20:2(11Z,14Z)/24:1(15Z)/22:2(13Z,16Z)) (SMP0034851, PW035753)

Organism: Homo sapiens
Category: Metabolic

Description:
A triglyceride (TG, triacylglycerol, TAG, or triacylglyceride) is an ester derived from glycerol and three fatty acids. Triglycerides are the main constituents of body fat in humans and other animals, as well as vegetable fat. They are also present in the blood to enable the bidirectional transference of adipose fat and blood glucose from the liver, and are a major component of human skin oils. (Wikipedia) De novo biosynthesis of triglycerides is also known as the phosphatidic acid pathway, and it is mainly associated with the liver and adipose tissue. All membrane-localized enzymes are coloured dark green in the image. First, dihydroxyacetone phosphate (or glycerone phosphate) from glycolysis is used by the cytosolic enzyme glycerol-3-phosphate dehydrogenase [NAD(+)] to synthesize sn-glycerol 3-phosphate. Second, the mitochondrial outer membrane enzyme glycerol-3-phosphate acyltransferase esterifies an acyl-group to the sn-1 position of sn-glycerol 3-phosphate to form 1-acyl-sn-glycerol 3-phosphate (lysophosphatidic acid or LPA). The next three steps are localized to the endoplasmic reticulum membrane. The enzyme 1-acyl-sn-glycerol-3-phosphate acyltransferase converts LPA into phosphatidic acid (1,2-diacyl-sn-glycerol 3-phosphate) by esterifying an acyl-group to the sn-2 position of the glycerol backbone. Next, magnesium-dependent phosphatidate phosphatase catalyzes the conversion of phosphatidic acid into diacylglycerol. Last, the enzyme diacylglycerol O-acyltransferase synthesizes triacylglycerol from diacylglycerol and a fatty acyl-CoA.

Proteins:
Glycerol-3-phosphate acyltransferase 1, mitochondrial (GPAM, Q9HCL2); Glycerol-3-phosphate dehydrogenase [NAD(+)], cytoplasmic (GPD1, P21695); 1-acyl-sn-glycerol-3-phosphate acyltransferase alpha (AGPAT1, Q99943); Diacylglycerol O-acyltransferase 1 (DGAT1, O75907); Phosphatidate phosphatase LPIN1 (LPIN1, Q14693)

Metabolites:
Coenzyme A; DG(20:2(11Z,14Z)/24:1(15Z)/0:0); Dihydroxyacetone phosphate; Docosadienoyl-CoA; Eicosadienoyl-CoA; Glycerol 3-phosphate; Hydrogen Ion; LPA(20:2(11Z,14Z)/0:0); NAD; NADH; Nervonoyl-CoA; PA(20:2(11Z,14Z)/24:1(15Z)); Phosphate; TG(20:2(11Z,14Z)/24:1(15Z)/22:2(13Z,16Z)); Water

Reactions:
1. NADH + Dihydroxyacetone phosphate + Hydrogen Ion => NAD + Glycerol 3-phosphate; catalysed by Glycerol-3-phosphate dehydrogenase [NAD(+)], cytoplasmic (GPD1)
2. Eicosadienoyl-CoA + Glycerol 3-phosphate => Coenzyme A + LPA(20:2(11Z,14Z)/0:0); catalysed by Glycerol-3-phosphate acyltransferase 1, mitochondrial (GPAM)
3. Nervonoyl-CoA + LPA(20:2(11Z,14Z)/0:0) => Coenzyme A + PA(20:2(11Z,14Z)/24:1(15Z)); catalysed by 1-acyl-sn-glycerol-3-phosphate acyltransferase alpha (AGPAT1)
4. Water + PA(20:2(11Z,14Z)/24:1(15Z)) => DG(20:2(11Z,14Z)/24:1(15Z)/0:0) + Phosphate; catalysed by Phosphatidate phosphatase LPIN1 (LPIN1)
5. DG(20:2(11Z,14Z)/24:1(15Z)/0:0) + Docosadienoyl-CoA => Coenzyme A + TG(20:2(11Z,14Z)/24:1(15Z)/22:2(13Z,16Z)); catalysed by Diacylglycerol O-acyltransferase 1 (DGAT1)

Linked pathways:
Glycolysis via Dihydroxyacetone phosphate

References:
PMID 18238778, PMID 21873652, PMID 16214399, PMID 8944226, PMID 24549054, PMID 7772607, PMID 14702039, PMID 17974005